One subsystem of AGORA2 Bacteroides vulgatus ERR2221256, a genome-scale metabolic model of Bacteroides vulgatus ERR2221256, version 2.01: 20 reactions and 18 genes.

reaction | equation | compartment | EC | gene rule | PMID
5-deoxyadenosine nuclosidase | 5-Deoxyadenosine + H2O => 5-deoxyribose + Adenine | cytosol | - | - | -
acetylglutamate kinase | N-acetyl-L-glutamate(2-) + ATP => N-acetyl-L-gamma-glutamyl phosphate(3-) + ADP | cytosol | 2.7.2.8 | ERR2221256.contigs.RAST.CDS.1959 | -
acetylornithine transaminase | N(2)-acetyl-L-ornithine + 2-Oxoglutarate <=> 2-acetamido-5-oxopentanoate + L-glutamate | cytosol | 2.6.1.11 | ERR2221256.contigs.RAST.CDS.3912 | -
glutamate 5-kinase | ATP + L-glutamate => ADP + L-Glutamate 5-phosphate | cytosol | 2.7.2.11 | ERR2221256.contigs.RAST.CDS.2391 | -
Glutamate-5-semialdehyde dehydrogenase, reversible | L-Glutamate 5-phosphate + H+ + NADPH <=> L-Glutamate 5-semialdehyde + NADP+ + phosphate | cytosol | 1.2.1.41 | ERR2221256.contigs.RAST.CDS.2390 | -
Adenosylmethionine Decarboxylase | S-Adenosyl-L-methionine + H+ => S-Adenosylmethioninamine + CO2 | cytosol | 4.1.1.50 | - | -
amidase | 4-Guanidinobutanamide + H2O => 4-Guanidinobutanoate + Ammonium | cytosol | 3.5.1.4 | ERR2221256.contigs.RAST.CDS.3392 or ERR2221256.contigs.RAST.CDS.372 | -
amidase | H2O + 2-Phenylacetamide => Ammonium + phenylacetate | cytosol | 3.5.1.4 | ERR2221256.contigs.RAST.CDS.3392 or ERR2221256.contigs.RAST.CDS.372 | -
amidase | Acetamide + H2O => Acetate + Ammonium | cytosol | 3.5.1.4 | ERR2221256.contigs.RAST.CDS.372 or ERR2221256.contigs.RAST.CDS.3392 | -
amidase | Acrylamide + H2O => acrylate + Ammonium | cytosol | 3.5.1.4 | ERR2221256.contigs.RAST.CDS.3392 or ERR2221256.contigs.RAST.CDS.372 | -
arginine decarboxylase | L-arginine + H+ => agmatinium(2+) + CO2 | cytosol | 4.1.1.19 | ERR2221256.contigs.RAST.CDS.1960 | -
Agmantine deiminase | agmatinium(2+) + H2O => N-Carbamoylputrescine + Ammonium | cytosol | 3.5.3.12 | ERR2221256.contigs.RAST.CDS.371 | -
L-Erythro-4-Hydroxyglutamate:2-Oxoglutarate Aminotransferase | 2-Oxoglutarate + erythro-4-hydroxy-L-glutamate(1-) => 4-hydroxy-2-oxoglutarate(2-) + L-glutamate | cytosol | 2.6.1.1 | ERR2221256.contigs.RAST.CDS.177 or ERR2221256.contigs.RAST.CDS.4012 or ERR2221256.contigs.RAST.CDS.3578 or ERR2221256.contigs.RAST.CDS.3389 or ERR2221256.contigs.RAST.CDS.3215 | -
2-dehydro-3-deoxy-phosphogluconate aldolase | 4-hydroxy-2-oxoglutarate(2-) <=> glyoxylate + Pyruvate | cytosol | 4.1.2.14 | ERR2221256.contigs.RAST.CDS.2061 and ERR2221256.contigs.RAST.CDS.2061 | -
methylthioadenosine nucleosidase | 5-Methylthioadenosine + H2O => 5-Methylthio-D-ribose + Adenine | cytosol | 3.2.2.16 | ERR2221256.contigs.RAST.CDS.4004 and ERR2221256.contigs.RAST.CDS.4004 | -
ornithine transaminase | 2-Oxoglutarate + Ornithine => L-Glutamate 5-semialdehyde + L-glutamate | cytosol | 2.6.1.13 | ERR2221256.contigs.RAST.CDS.3449 | -
L-ProlineNADP+ 5-oxidoreductase | NADP+ + L-proline <=> 1-Pyrroline-5-carboxylate + 2 H+ + NADPH | cytosol | 1.5.1.2 | ERR2221256.contigs.RAST.CDS.3913 | -
L-ProlineNAD+ 5-Oxidoreductase | NAD+ + L-proline => 1-Pyrroline-5-carboxylate + 2 H+ + NADH | cytosol | 1.5.1.2, 1.5.99.8 | ERR2221256.contigs.RAST.CDS.3913 | -
Proline Dehydrogenase | FAD + L-proline => 1-Pyrroline-5-carboxylate + FADH2 + H+ | cytosol | 1.5.-.-, 1.5.99.8 | ERR2221256.contigs.RAST.CDS.1753 | -
Proline dehydrogenase (trans-4-Hydroxy-L-proline) | trans-4-hydroxy-L-proline + FAD <=> L-1-Pyrroline-3-hydroxy-5-carboxylate + FADH2 + H+ | cytosol | 1.5.99.8 | ERR2221256.contigs.RAST.CDS.1753 | -

Subsystem: Arginine and proline metabolism